2-Oxopent-4-enoate Metabolism (SMP0463431)

Organism: Bacteroides sp. 3_1_19
Category: Metabolite Pathway / Metabolic
Propagated by homology from SMP0001904

Description:
The pathway starts with trans-cinnamate interacting with a hydrogen ion, an oxygen molecule, and a NADH through a cinnamate dioxygenase resulting in a NAD and a cis-3-(3-Carboxyethenyl)-3,5-cyclohexadiene-1,2-diol which then interact together through a 2,3-dihydroxy-2,3-dihydrophenylpropionate dehydrogenase resulting in the release of a hydrogen ion, an NADH molecule and a 2,3 dihydroxy-trans-cinnamate. The second way by which the 2,3 dihydroxy-trans-cinnamate is acquired is through a 3-hydroxy-trans-cinnamate interacting with a hydrogen ion, a NADH and an oxygen molecule through a 3-(3-hydroxyphenyl)propionate 2-hydroxylase resulting in the release of a NAD molecule, a water molecule and a 2,3-dihydroxy-trans-cinnamate. The compound 2,3 dihydroxy-trans-cinnamate then interacts with an oxygen molecule through a 2,3-dihydroxyphenylpropionate 1,2-dioxygenase resulting in a hydrogen ion and a 2-hydroxy-6-oxonona-2,4,7-triene-1,9-dioate. The latter compound then interacts with a water molecule through a 2-hydroxy-6-oxononatrienedioate hydrolase resulting in a release of a hydrogen ion, a fumarate molecule and (2Z)-2-hydroxypenta-2,4-dienoate. The latter compound reacts spontaneously to isomerize into a 2-oxopent-4-enoate. This compound is then hydrated through a 2-oxopent-4-enoate hydratase resulting in a 4-hydroxy-2-oxopentanoate. This compound then interacts with a 4-hydroxy-2-ketovalerate aldolase resulting in the release of a pyruvate, and an acetaldehyde. The acetaldehyde then interacts with a coenzyme A and a NAD molecule through a acetaldehyde dehydrogenase resulting in a hydrogen ion, a NADH and an acetyl-coa which can be incorporated into the TCA cycle